AGORA2 Streptococcus agalactiae CCUG 49086: Heme synthesis
Organism: Streptococcus agalactiae CCUG 49086
7 reactions and 1 gene.

reaction | equation | compartment | EC | gene rule | PMID
Ferrochelatase, Cytosol | Fe2+ + Protoporphyrin => 2 H+ + Protoheme | cytosol | - | - | -
glutamate-1-semialdehyde aminotransferase | L-Glutamate 1-semialdehyde <=> 5-Amino-4-oxopentanoate | cytosol | 5.4.3.8 | - | -
Porphobilinogen Synthase | 2 5-Amino-4-oxopentanoate => 2 H2O + H+ + Porphobilinogen | cytosol | 4.2.1.24 | - | -
Hydroxymethylbilane Synthase | H2O + 4 Porphobilinogen => Hydroxymethylbilane + 4 Ammonium | cytosol | 2.5.1.61, 4.3.1.8 | - | -
Uroporphyrinogen-Iii Synthase | Hydroxymethylbilane => H2O + Uroporphyrinogen III | cytosol | 4.2.1.75 | - | -
Uroporphyrinogen Decarboxylase (Uroporphyrinogen Iii) | 4 H+ + Uroporphyrinogen III => 4 CO2 + Coproporphyrinogen III | cytosol | 4.1.1.37 | - | -
Coproporphyrinogen Oxidase (O2 Required) | Coproporphyrinogen III + 2 H+ + O2 => 2 CO2 + 2 H2O + Protoporphyrinogen IX | cytosol | 1.3.3.3 | SAG0078_RS116530 | -